iJNP4SB_ME_simplified (SBGlab/PET2PHA): Transport
Organism: Pseudomonas putida KT2440
35 reactions and 40 genes.
The model file names no subsystems; reactions are grouped by the subsystem or pathway that their identifiers have in BiGG, VMH, KEGG or MetaCyc, so a group may be only a fragment of its pathway.

- 3_Oxoadipate [extracellular space] ⇌ 3_Oxoadipate [periplasm]. 3 oxoadipate transport e, no gene assigned.
- H [periplasm] + 3_Oxoadipate [periplasm] ⇌ H [cytosol] + 3_Oxoadipate [cytosol]. 3 oxoadipate MFS transporter, encoded by PP_1378.
- H [periplasm] + 3 4 Dihydroxybenzoate [periplasm] ⇌ H [cytosol] + 3 4 Dihydroxybenzoate [cytosol]. 3 4 dihidroxy benzoate reversible trasporter via proton symport, encoded by PP_1376.
- 2 Aminoethyl phosphonate [extracellular space] ⇌ 2 Aminoethyl phosphonate [periplasm]. 2 aminoethylphosphonate outer membrane transporter periplasm, no gene assigned.
- ATP [cytosol] + H2O [cytosol] + 2 Aminoethyl phosphonate [periplasm] → ADP [cytosol] + H [cytosol] + Phosphate [cytosol] + 2 Aminoethyl phosphonate [cytosol]. 2 aminoethylphosphonate ABC transport periplasm, encoded by (PP_0825 and PP_0824 and PP_0826 and PP_0827) or (PP_5135 and PP_5137 and PP_5136).
- H [periplasm] + arsenate [periplasm] → H [cytosol] + arsenate [cytosol]. arsenate ireversible transport via symport periplasm, encoded by PP_1373 or PP_4103.
- 2 Ferrocytochrome_c [cytosol] + Hydrogen_peroxide [periplasm] → 2 Ferricytochrome_c [cytosol] + 2 H2O [periplasm]. Cytochrome c peroxidase, encoded by PP_2943.
- Choline_sulfate [extracellular space] ⇌ Choline_sulfate [periplasm]. Choline sulfate transport difusion, no gene assigned.
- Carbon_monoxide [cytosol] ⇌ Carbon_monoxide [periplasm]. CO transporter via diffusion, encoded by PP_s0001.
- Carbon_monoxide [periplasm] ⇌ Carbon_monoxide [extracellular space]. CO transporter via diffusion, encoded by PP_s0001.
- Cu [periplasm] → Cu [cytosol]. copper transport in via permease no H, no gene assigned.
- Decanoate n C100 [extracellular space] → Decanoate n C100 [periplasm]. Decanoate transport via diffusion extracellular to periplasm, encoded by PP_1689.
- D_methionine [extracellular space] ⇌ D_methionine [periplasm]. D methionine transport via diffusion extracellular to periplasm, no gene assigned.
- ATP [cytosol] + H2O [cytosol] + D_methionine [periplasm] → ADP [cytosol] + H [cytosol] + Phosphate [cytosol] + D_methionine [cytosol]. D methionine transport via ABC system periplasm, encoded by (PP_0113 and PP_0114 and PP_0112) or (PP_0219 and PP_0220 and PP_0221).
- Ubiquinone_8 [cytosol] + periplasmic protein disulfide isomerase I reduced [periplasm] → Ubiquinol_8 [cytosol] + periplasmic protein disulfide isomerase I oxidized [periplasm]. DsbA protein reoxidation reaction aerobic, encoded by (PP_0127 and PP_0190) or (PP_0127 and PP_0809).
- ATP [cytosol] + H2O [cytosol] + Glycine [periplasm] → ADP [cytosol] + H [cytosol] + Phosphate [cytosol] + Glycine [cytosol]. glycine transport via ABC system, encoded by PP_1297 and PP_1299 and PP_1300 and PP_1298.
- Hexanoate n C60 [extracellular space] → Hexanoate n C60 [periplasm]. Hexanoate transport via diffusion extracellular to periplasm, encoded by PP_1689.
- ATP [cytosol] + H2O [cytosol] + Nitrate [periplasm] → ADP [cytosol] + H [cytosol] + Phosphate [cytosol] + Nitrate [cytosol]. NO3 transport via ABC system periplasm, encoded by (PP_0207 and PP_0209 and PP_0208) or (PP_3636 and PP_3637 and PP_3635).
- octanoate n C80 [extracellular space] → octanoate n C80 [periplasm]. Octanoate transport via diffusion extracellular to periplasm, encoded by PP_1689.
- Diphosphate [extracellular space] ⇌ Diphosphate [periplasm]. Diphosphate transporter periplasm, encoded by PP_0037.
- p_methyltoluene [periplasm] → p_methyltoluene [cytosol]. p methyltoluene passive diffusion, no gene assigned.
- Quinate [extracellular space] ⇌ Quinate [periplasm]. Quinate transport via diffusion extracellular to periplasm, encoded by PP_3570.
- Toluene [periplasm] → Toluene [cytosol]. Toluene transport via diffusion, no gene assigned.
- H [periplasm] + 4_Hydroxybenzoate [periplasm] ⇌ H [cytosol] + 4_Hydroxybenzoate [cytosol]. 4 hydroxy benzoate reversible transport via proton symport periplasm, encoded by PP_1376.
- ATP [cytosol] + H2O [cytosol] + Urea [periplasm] → ADP [cytosol] + H [cytosol] + Phosphate [cytosol] + Urea [cytosol]. Urea transport via ABC system periplasm, encoded by PP_4841 and PP_4842 and PP_4843 and PP_4844 and PP_4845.
- Terephthalate [extracellular space] ⇌ Terephthalate [periplasm]. Terephthalate transport via diffusion extracellular to periplasm, no gene assigned.
- H [periplasm] + Terephthalate [periplasm] → H [cytosol] + Terephthalate [cytosol]. Terephthalate transport in via proton symport periplasm, no gene assigned.
- Adipic acid [extracellular space] ⇌ Adipic acid [periplasm]. Adipate transport via diffusion extracellular to periplasm, no gene assigned.
- H [periplasm] + Adipic acid [periplasm] → H [cytosol] + Adipic acid [cytosol]. Adipate transport in via proton symport periplasm, no gene assigned.
- 1,4-butanediol [extracellular space] ⇌ 1,4-butanediol [periplasm]. 1,4-butanediol transport via diffusion extracellular to periplasm, no gene assigned.
- H [periplasm] + 1,4-butanediol [periplasm] → H [cytosol] + 1,4-butanediol [cytosol]. 1,4-butanediol transport in via proton symport periplasm, no gene assigned.
- 4,4'-Methylene diphenyl isocyanate [extracellular space] ⇌ 4,4'-Methylene diphenyl isocyanate [periplasm]. 4,4'-Methylene diphenyl isocyanate transport via diffusion extracellular to periplasm, no gene assigned.
- H [periplasm] + 4,4'-Methylene diphenyl isocyanate [periplasm] → H [cytosol] + 4,4'-Methylene diphenyl isocyanate [cytosol]. 4,4'-Methylene diphenyl isocyanate transport in via proton symport periplasm, no gene assigned.
- Cyanate [extracellular space] ⇌ Cyanate [periplasm]. Cyanate transport via diffusion extracellular to periplasm, no gene assigned.
- H [periplasm] + Cyanate [periplasm] → H [cytosol] + Cyanate [cytosol]. Cyanate transport in via proton symport periplasm, no gene assigned.

Genes: PP_1378, PP_1376, PP_0825, PP_0824, PP_0826, PP_0827, PP_5135, PP_5137, PP_5136, PP_1373, PP_4103, PP_2943, PP_s0001, PP_1689, PP_0127, PP_0190, PP_0809, PP_1297, PP_1299, PP_1300, PP_1298, PP_0113, PP_0114, PP_0112, PP_0219, PP_0220, PP_0221, PP_0207, PP_0209, PP_0208, PP_3636, PP_3637, PP_3635, PP_0037, PP_3570, PP_4841, PP_4842, PP_4843, PP_4844, PP_4845